Cardiolipin Biosynthesis CL(a-13:0/i-15:0/18:2(9Z,11Z)/a-25:0)[rac] (SMP0396056)

Organism: Homo sapiens
Category: Metabolite Pathway / Metabolic

Description:
Cardiolipin (CL) is an important component of the inner mitochondrial membrane where it constitutes about 20% of the total lipid composition. It is essential for the optimal function of numerous enzymes that are involved in mitochondrial energy metabolism (Wikipedia). Cardiolipin biosynthesis occurs mainly in the mitochondria, but there also exists an alternative synthesis route for CDP-diacylglycerol that takes place in the endoplasmic reticulum. This second route may supplement this pathway. All membrane-localized enzymes are coloured dark green in the image. First, dihydroxyacetone phosphate (or glycerone phosphate) from glycolysis is used by the cytosolic enzyme glycerol-3-phosphate dehydrogenase [NAD(+)] to synthesize sn-glycerol 3-phosphate. Second, the mitochondrial outer membrane enzyme glycerol-3-phosphate acyltransferase esterifies an acyl-group to the sn-1 position of sn-glycerol 3-phosphate to form 1-acyl-sn-glycerol 3-phosphate (lysophosphatidic acid or LPA). Third, the enzyme 1-acyl-sn-glycerol-3-phosphate acyltransferase converts LPA into phosphatidic acid (PA or 1,2-diacyl-sn-glycerol 3-phosphate) by esterifying an acyl-group to the sn-2 position of the glycerol backbone. PA is then transferred to the inner mitochondrial membrane to continue cardiolipin synthesis. Fourth, magnesium-dependent phosphatidate cytidylyltransferase catalyzes the conversion of PA into CDP-diacylglycerol. Fifth, CDP-diacylglycerol--glycerol-3-phosphate 3-phosphatidyltransferase synthesizes phosphatidylglycerophosphate (PGP). Sixth, phosphatidylglycerophosphatase and protein-tyrosine phosphatase dephosphorylates PGP to form phosphatidylglycerol (PG). Last, cardiolipin synthase catalyzes the synthesis of cardiolipin by transferring a phosphatidyl group from a second CDP-diacylglycerol to PG. It requires a divalent metal cation cofactor.

Reactions among these elements:
1. Dihydroxyacetone phosphate + NADH => Glycerol 3-phosphate + NAD; enzyme: Glycerol-3-phosphate dehydrogenase [NAD(+)], cytoplasmic (GPD1)
2. Anteisotridecanoyl-CoA + Glycerol 3-phosphate => Coenzyme A + LysoPA(a-13:0/0:0); enzyme: Glycerol-3-phosphate acyltransferase (GPAM)
3. LysoPA(a-13:0/0:0) + Isopentadecanoyl-CoA => PA(a-13:0/i-15:0) + Coenzyme A; enzyme: 1-Acyl-sn-glycerol-3-phosphate acyltransferase epsilon (AGPAT5)
4. Cytidine triphosphate + PA(a-13:0/i-15:0) => Pyrophosphate + CDP-DG(a-13:0/i-15:0); enzyme: Phosphatidate cytidylyltransferase 2 (CDS2)
5. CDP-DG(a-13:0/i-15:0) + Glycerol 3-phosphate => PGP(a-13:0/i-15:0) + Cytidine monophosphate; enzyme: CDP-diacylglycerol--glycerol-3-phosphate 3-phosphatidyltransferase, mitochondrial (PGS1)

Proteins:
Glycerol-3-phosphate dehydrogenase [NAD(+)], cytoplasmic (GPD1, P21695); 1-Acyl-sn-glycerol-3-phosphate acyltransferase epsilon (AGPAT5, Q9NUQ2); Phosphatidate cytidylyltransferase 2 (CDS2, O95674); CDP-diacylglycerol--glycerol-3-phosphate 3-phosphatidyltransferase, mitochondrial (PGS1, Q32NB8); Phosphatidylglycerophosphatase and protein-tyrosine phosphatase 1 (PTPMT1, Q8WUK0); Cardiolipin synthase (CRLS1, Q9UJA2); Glycerol-3-phosphate acyltransferase

Genes in the diagram:
GPAM

Metabolites:
Anteisotridecanoyl-CoA; CDP-DG(18:2(9Z,11Z)/a-25:0); CDP-DG(a-13:0/i-15:0); Coenzyme A; Cytidine monophosphate; Cytidine triphosphate; Dihydroxyacetone phosphate; Glycerol 3-phosphate; Hydrogen Ion; Isopentadecanoyl-CoA; LysoPA(a-13:0/0:0); NAD; NADH; PA(a-13:0/i-15:0); PG(16:0/16:0); PGP(a-13:0/i-15:0); Phosphate; Pyrophosphate; Water

References:
PMID 16678169, PMID 21173190, PMID 22409430, PMID 16460752, PMID 24549054, PMID 7772607, PMID 14702039, PMID 17974005